Pathway: Tyrosine metabolism - Acidipropionibacterium acidipropionici CGMCC 1.2230
KEGG pathway aaci00350
Organism: Acidipropionibacterium acidipropionici CGMCC 1.2230 (Prokaryotes > Bacteria > Actinomycetota > Acidipropionibacterium)
Derived from the reference map by orthology, which does not show that the pathway is active here.
Class: Metabolism > Amino acid metabolism

Reactions:
- L-Tyrosine <=> 3-(4-Hydroxyphenyl)pyruvate. L-Tyrosine + 2-Oxoglutarate <=> 3-(4-Hydroxyphenyl)pyruvate + L-Glutamate (R00734, EC 2.6.1.9). Catalysed by histidinol-phosphate aminotransferase: ASQ49_04535, ASQ49_12515.
- Tyramine => 4-Hydroxyphenylacetaldehyde. Tyramine + H2O + Oxygen <=> 4-Hydroxyphenylacetaldehyde + Ammonia + Hydrogen peroxide (R02382, EC 1.4.3.4). Catalysed by monoamine oxidase: ASQ49_07710.
- Maleylpyruvate <=> 3-Fumarylpyruvate (R03868, EC 5.2.1.4). Catalysed by maleylpyruvate isomerase: ASQ49_14645.
- Succinate semialdehyde => Succinate. Succinate semialdehyde + NAD+ + H2O <=> Succinate + NADH + H+ (R00713, EC 1.2.1.16). Catalysed by succinate-semialdehyde dehydrogenase / glutarate-semialdehyde dehydrogenase: ASQ49_03950, gabD2 (ASQ49_05405), ASQ49_06550.
- Succinate semialdehyde => Succinate. Succinate semialdehyde + NADP+ + H2O <=> Succinate + NADPH + H+ (R00714, EC 1.2.1.16, 1.2.1.79). Catalysed by succinate-semialdehyde dehydrogenase / glutarate-semialdehyde dehydrogenase: ASQ49_03950, gabD2, ASQ49_06550.
- Dopamine => 3,4-Dihydroxyphenylacetaldehyde. Dopamine + H2O + Oxygen <=> 3,4-Dihydroxyphenylacetaldehyde + Ammonia + Hydrogen peroxide (R04300, EC 1.4.3.4). Catalysed by monoamine oxidase: ASQ49_07710.
- 3-Methoxytyramine => 3-Methoxy-4-hydroxyphenylacetaldehyde. 3-Methoxytyramine + H2O + Oxygen <=> 3-Methoxy-4-hydroxyphenylacetaldehyde + Hydrogen peroxide + Ammonia (R04890, EC 1.4.3.4). Catalysed by monoamine oxidase: ASQ49_07710.
- L-Noradrenaline => 3,4-Dihydroxymandelaldehyde. L-Noradrenaline + H2O + Oxygen <=> 3,4-Dihydroxymandelaldehyde + Ammonia + Hydrogen peroxide (R02532, EC 1.4.3.4). Catalysed by monoamine oxidase: ASQ49_07710.
- L-Normetanephrine => 3-Methoxy-4-hydroxyphenylglycolaldehyde. L-Normetanephrine + H2O + Oxygen <=> 3-Methoxy-4-hydroxyphenylglycolaldehyde + Ammonia + Hydrogen peroxide (R04893, EC 1.4.3.4). Catalysed by monoamine oxidase: ASQ49_07710.
- L-Adrenaline => 3,4-Dihydroxymandelaldehyde. L-Adrenaline + H2O + Oxygen <=> 3,4-Dihydroxymandelaldehyde + Methylamine + Hydrogen peroxide (R02919, EC 1.4.3.4). Catalysed by monoamine oxidase: ASQ49_07710.
- L-Metanephrine => 3-Methoxy-4-hydroxyphenylglycolaldehyde. L-Metanephrine + H2O + Oxygen <=> 3-Methoxy-4-hydroxyphenylglycolaldehyde + Hydrogen peroxide + Methylamine (R04894, EC 1.4.3.4). Catalysed by monoamine oxidase: ASQ49_07710.
- 3,4-Dihydroxyphenylethyleneglycol <=> 3,4-Dihydroxymandelaldehyde. 3,4-Dihydroxyphenylethyleneglycol + NAD+ <=> 3,4-Dihydroxymandelaldehyde + NADH + H+ (R04880, EC 1.1.1.1). Catalysed by alcohol dehydrogenase, propanol-preferring: ASQ49_01395, ASQ49_03600.
